Cardiolipin Biosynthesis CL(14:1(9Z)/20:4(8Z,11Z,14Z,17Z)/20:4(8Z,11Z,14Z,17Z)/22:0) (SMP0097655, PW098678)

Organism: Drosophila melanogaster
Category: Metabolite Pathway / Metabolic

Description
Cardiolipin (CL) is an important component of the inner mitochondrial membrane where it constitutes about 20% of the total lipid composition. It is essential for the optimal function of numerous enzymes that are involved in mitochondrial energy metabolism (Wikipedia). Cardiolipin biosynthesis occurs mainly in the mitochondria, but there also exists an alternative synthesis route for CDP-diacylglycerol that takes place in the endoplasmic reticulum. This second route may supplement this pathway. All membrane-localized enzymes are coloured dark green in the image. First, dihydroxyacetone phosphate (or glycerone phosphate) from glycolysis is used by the cytosolic enzyme glycerol-3-phosphate dehydrogenase [NAD(+)] to synthesize sn-glycerol 3-phosphate. Second, the mitochondrial outer membrane enzyme glycerol-3-phosphate acyltransferase esterifies an acyl-group to the sn-1 position of sn-glycerol 3-phosphate to form 1-acyl-sn-glycerol 3-phosphate (lysophosphatidic acid or LPA). Third, the enzyme 1-acyl-sn-glycerol-3-phosphate acyltransferase converts LPA into phosphatidic acid (PA or 1,2-diacyl-sn-glycerol 3-phosphate) by esterifying an acyl-group to the sn-2 position of the glycerol backbone. PA is then transferred to the inner mitochondrial membrane to continue cardiolipin synthesis. Fourth, magnesium-dependent phosphatidate cytidylyltransferase catalyzes the conversion of PA into CDP-diacylglycerol. Fifth, CDP-diacylglycerol--glycerol-3-phosphate 3-phosphatidyltransferase synthesizes phosphatidylglycerophosphate (PGP). Sixth, phosphatidylglycerophosphatase and protein-tyrosine phosphatase dephosphorylates PGP to form phosphatidylglycerol (PG). Last, cardiolipin synthase catalyzes the synthesis of cardiolipin by transferring a phosphatidyl group from a second CDP-diacylglycerol to PG. It requires a divalent metal cation cofactor.

Reactions
1. NADH + Dihydroxyacetone phosphate + Hydrogen Ion => NAD + Glycerol 3-phosphate; catalyst: Glycerol-3-phosphate dehydrogenase [NAD(+)], cytoplasmic (Gpdh)
2. Myristoleoyl-CoA + Glycerol 3-phosphate => Coenzyme A + LPA(14:1(9Z)/0:0); catalyst: BcDNA.GH07066 (mino)
3. LPA(14:1(9Z)/0:0) + Eicosatetraenoyl-CoA => Coenzyme A + PA(14:1(9Z)/20:4(8Z,11Z,14Z,17Z)); catalyst: 1-acyl-sn-glycerol-3-phosphate acyltransferase (Agpat1)
4. Transport: PA(14:1(9Z)/20:4(8Z,11Z,14Z,17Z)) [Mitochondrial Outer Membrane] => PA(14:1(9Z)/20:4(8Z,11Z,14Z,17Z)) [Mitochondrial Inner Membrane]
5. Cytidine triphosphate + PA(14:1(9Z)/20:4(8Z,11Z,14Z,17Z)) => CDP-DG(14:1(9Z)/20:4(8Z,11Z,14Z,17Z)) + Pyrophosphate; catalyst: Phosphatidate cytidylyltransferase (CdsA-RA); EC 2.7.7.41
6. CDP-DG(14:1(9Z)/20:4(8Z,11Z,14Z,17Z)) + Glycerol 3-phosphate => Cytidine monophosphate + PGP(14:1(9Z)/20:4(8Z,11Z,14Z,17Z)); catalyst: CDP-diacylglycerol--glycerol-3-phosphate 3-phosphatidyltransferase (PL D); EC 2.7.8.5
7. PGP(14:1(9Z)/20:4(8Z,11Z,14Z,17Z)) + Water => Phosphate + PG(14:1(9Z)/20:4(8Z,11Z,14Z,17Z)); catalyst: Phosphatidylglycerophosphatase and protein-tyrosine phosphatase 1 (PTPMT1)
8. CDP-DG(20:4(8Z,11Z,14Z,17Z)/22:0) + PG(14:1(9Z)/20:4(8Z,11Z,14Z,17Z)) => Cytidine monophosphate + CL(14:1(9Z)/20:4(8Z,11Z,14Z,17Z)/20:4(8Z,11Z,14Z,17Z)/22:0); catalyst: Probable cardiolipin synthase (CMP-forming) (CLS)

Linked pathways
Glycolysis via Dihydroxyacetone phosphate

Proteins
Phosphatidate cytidylyltransferase (CdsA-RA, B6IDT4); BcDNA.GH07066 (mino, Q9Y137); 1-acyl-sn-glycerol-3-phosphate acyltransferase (Agpat1, Q9VYJ4); Glycerol-3-phosphate dehydrogenase [NAD(+)], cytoplasmic (Gpdh, Q9VML0); CDP-diacylglycerol--glycerol-3-phosphate 3-phosphatidyltransferase (PL D, Q9VE36); Phosphatidylglycerophosphatase and protein-tyrosine phosphatase 1 (PTPMT1, Q9VCI6); Probable cardiolipin synthase (CMP-forming) (CLS, Q9VBN4)

Metabolites
CDP-DG(14:1(9Z)/20:4(8Z,11Z,14Z,17Z)); CDP-DG(20:4(8Z,11Z,14Z,17Z)/22:0); CL(14:1(9Z)/20:4(8Z,11Z,14Z,17Z)/20:4(8Z,11Z,14Z,17Z)/22:0); Coenzyme A; Cytidine monophosphate; Cytidine triphosphate; Dihydroxyacetone phosphate; Eicosatetraenoyl-CoA; Glycerol 3-phosphate; Hydrogen Ion; LPA(14:1(9Z)/0:0); Myristoleoyl-CoA; NAD; NADH; PA(14:1(9Z)/20:4(8Z,11Z,14Z,17Z)); PG(14:1(9Z)/20:4(8Z,11Z,14Z,17Z)); PGP(14:1(9Z)/20:4(8Z,11Z,14Z,17Z)); Phosphate; Pyrophosphate; Water

References
PMID 21676256, PMID 22409430, PMID 21985965, PMID 10731132, PMID 12537568, PMID 12537572